gapfilled_cpd00104_c0 (C-CoMP-STC/GEM-mit1002): Phenylalanine, tyrosine and tryptophan biosynthesis
Organism: an organism or community that the file does not name
20 reactions and 17 genes.
The model file names no subsystems; reactions are grouped by the subsystem or pathway that their identifiers have in BiGG, VMH, KEGG or MetaCyc, so a group may be only a fragment of its pathway.

- ATP + Shikimate => ADP + H+ + 3-phosphoshikimate in the cytosol. ATP:shikimate 3-phosphotransferase (EC 2.7.1.71), encoded by 432.
- Phosphoenolpyruvate + 3-phosphoshikimate <=> Phosphate + 5-O--1-Carboxyvinyl-3-phosphoshikimate in the cytosol. Phosphoenolpyruvate:3-phosphoshikimate 5-O-(1-carboxyvinyl)-transferase (EC 2.5.1.19), encoded by 1275 or 2106.
- 5-O--1-Carboxyvinyl-3-phosphoshikimate => Phosphate + Chorismate in the cytosol. 5-O-(1-Carboxyvinyl)-3-phosphoshikimate phosphate-lyase (chorismate-forming) (EC 4.2.3.5), encoded by 1194.
- L-Glutamine + Chorismate => Pyruvate + L-Glutamate + H+ + Anthranilate in the cytosol. Chorismate pyruvate-lyase (amino-accepting) (EC 4.1.3.27), encoded by 1377 and 1376.
- Anthranilate + PRPP => PPi + H+ + N-5-phosphoribosyl-anthranilate in the cytosol. N-(5-Phospho-D-ribosyl)anthranilate:pyrophosphate phosphoribosyl-transferase (EC 2.4.2.18), encoded by 1375.
- N-5-phosphoribosyl-anthranilate <=> 1-(2-carboxyphenylamino)-1-deoxyribulose 5-phosphate in the cytosol. N-(5-Phospho-beta-D-ribosyl)anthranilate ketol-isomerase (EC 5.3.1.24), encoded by 1374.
- H+ + 1-(2-carboxyphenylamino)-1-deoxyribulose 5-phosphate => H2O + CO2 + Indoleglycerol phosphate in the cytosol. 1-(2-Carboxyphenylamino)-1-deoxy-D-ribulose-5-phosphate carboxy-lyase(cyclizing) (EC 4.1.1.48), encoded by 1374.
- Indoleglycerol phosphate <=> Glyceraldehyde3-phosphate + indol in the cytosol. (1S,2R)-1-C-(indol-3-yl)glycerol 3-phosphate D-glyceraldehyde-3-phosphate-lyase (EC 4.1.2.8, 4.2.1.20), encoded by 1373 and 1372.
- L-Serine + indol => H2O + L-Tryptophan in the cytosol. L-serine hydro-lyase (adding indole; L-tryptophan-forming) (EC 4.2.1.122, 4.2.1.20), encoded by 1373 and 1372.
- Chorismate => Prephenate in the cytosol. Chorismate pyruvatemutase (EC 5.4.99.5), encoded by 1276 or 1275 or 1276.
- NAD + Prephenate => NADH + CO2 + p-hydroxyphenylpyruvate in the cytosol. Prephenate:NAD+ oxidoreductase(decarboxylating) (EC 1.3.1.12), encoded by 1275 or 2106.
- NADP + Prephenate => NADPH + CO2 + p-hydroxyphenylpyruvate in the cytosol. Prephenate:NADP+ oxidoreductase(decarboxylating) (EC 1.3.1.13), encoded by 1275.
- H+ + Prephenate => H2O + CO2 + Phenylpyruvate in the cytosol. prephenate hydro-lyase (decarboxylating; phenylpyruvate-forming) (EC 4.2.1.51, 4.2.1.91), encoded by 1276 or 1276 or 1275.
- NH3 + Chorismate => H2O + Pyruvate + H+ + Anthranilate in the cytosol. chorismate pyruvate-lyase (amino-accepting; anthranilate-forming) (EC 4.1.3.27), encoded by 1377 and 1376.
- NADP + Shikimate <=> NADPH + H+ + 3-Dehydroshikimate in the cytosol. Shikimate:NADP+ 3-oxidoreductase (EC 1.1.1.25, 1.1.1.282), encoded by 28.
- 3-Dehydroshikimate => H2O + Protocatechuate in the cytosol. 3-Dehydroshikimate hydro-lyase (EC 4.2.1.118), encoded by 1984.
- H2O + Phosphoenolpyruvate + D-Erythrose4-phosphate => Phosphate + DAHP in the cytosol. Phosphoenolpyruvate:D-erythrose-4-phosphate C-(1-carboxyvinyl)transferase (phosphate hydrolysing, 2-carboxy-2-oxoethyl-forming) (EC 2.5.1.54, 4.1.2.15), encoded by 1343 and 1274.
- DAHP => Phosphate + 5-Dehydroquinate in the cytosol. 2-Dehydro-3-deoxy-D-arabino-heptonate 7-phosphate phosphate-lyase (cyclyzing) (EC 4.2.3.4), encoded by 431.
- 5-Dehydroquinate => H2O + 3-Dehydroshikimate in the cytosol. 3-Dehydroquinate hydro-lyase (EC 4.2.1.10), encoded by 3820.
- NAD + Pretyrosine => NADH + CO2 + L-Tyrosine in the cytosol. L-arogenate:NAD+ oxidoreductase (EC 1.3.1.43, 1.3.1.79), encoded by 1275.

Genes: 1373, 1372, 432, 1275, 2106, 431, 1377, 1376, 1276, 28, 1194, 1984, 1374, 1375, 3820, 1343, 1274